SRR9274992.asm1 (Gibbons-Lab/2021_microbiome_course_data): Energy Production and Conversion
Organism: an organism or community that the file does not name
3 reactions and 1 gene.
The model file names no subsystems; reactions are grouped by the subsystem or pathway that their identifiers have in BiGG, VMH, KEGG or MetaCyc, so a group may be only a fragment of its pathway.

reaction | equation | compartment | EC | gene rule | PMID
GAPD_1: Glyceraldehyde-3-phosphate dehydrogenase | Glyceraldehyde 3-phosphate + Nicotinamide adenine dinucleotide + Phosphate -> 3-Phospho-D-glyceroyl phosphate + Nicotinamide adenine dinucleotide - reduced + H+ | cytosol | - | k141_19_86 | -
MDH3_1: Malate dehydrogenase (menaquinone 7 as acceptor) | L-Malate + Menaquinone 7 -> Menaquinol 7 + Oxaloacetate | cytosol | - | - | -
RBK_Dr_1: D-ribulokinase (reversible) | ATP + D-Ribulose -> ADP + D-Ribulose 5-phosphate + H+ | cytosol | - | - | -